A KEGG organism pathway
Organism: Azoarcus sp. CIB (Prokaryotes > Bacteria > Betaproteobacteria > Azoarcus)
The steps and any description are KEGG's general ones. This genome's genes are matched to them by orthology.

Reaction sequence 1
1. alpha-D-Glucose => alpha-D-Glucose 6-phosphate. ATP + alpha-D-Glucose <=> ADP + alpha-D-Glucose 6-phosphate (R01786, EC 2.7.1.2). Catalysed by glucokinase: AzCIB_1304.
2. alpha-D-Glucose 6-phosphate <=> D-Fructose 6-phosphate (R13199, EC 5.3.1.9). Catalysed by glucose-6-phosphate isomerase: AzCIB_1267.
3. D-Fructose 6-phosphate => D-Fructose 1,6-bisphosphate. ATP + D-Fructose 6-phosphate <=> ADP + D-Fructose 1,6-bisphosphate (R00756, EC 2.7.1.11). Catalysed by ATP-dependent phosphofructokinase / diphosphate-dependent phosphofructokinase: AzCIB_3133.
4. D-Fructose 1,6-bisphosphate <=> Glycerone phosphate + D-Glyceraldehyde 3-phosphate (R01068, EC 4.1.2.13). Catalysed by fructose-bisphosphate aldolase, class II: AzCIB_0845.
5. Glycerone phosphate <=> D-Glyceraldehyde 3-phosphate. D-Glyceraldehyde 3-phosphate <=> Glycerone phosphate (R01015, EC 5.3.1.1). Catalysed by triosephosphate isomerase (TIM): AzCIB_2998.
6. D-Glyceraldehyde 3-phosphate <=> 3-Phospho-D-glyceroyl phosphate. D-Glyceraldehyde 3-phosphate + Orthophosphate + NAD+ <=> 3-Phospho-D-glyceroyl phosphate + NADH + H+ (R01061, EC 1.2.1.12). Catalysed by glyceraldehyde 3-phosphate dehydrogenase (phosphorylating): AzCIB_0851.
7. 3-Phospho-D-glyceroyl phosphate <=> 3-Phospho-D-glycerate. ATP + 3-Phospho-D-glycerate <=> ADP + 3-Phospho-D-glyceroyl phosphate (R01512, EC 2.7.2.3). Catalysed by phosphoglycerate kinase: AzCIB_0850.
8. 3-Phospho-D-glycerate <=> 2-Phospho-D-glycerate. 2-Phospho-D-glycerate <=> 3-Phospho-D-glycerate (R01518, EC 5.4.2.11, 5.4.2.12). Catalysed by 2,3-bisphosphoglycerate-dependent phosphoglycerate mutase: AzCIB_0878; 2,3-bisphosphoglycerate-independent phosphoglycerate mutase: AzCIB_4596; 2,3-bisphosphoglycerate-dependent phosphoglycerate mutase: AzCIB_0886.
9. 2-Phospho-D-glycerate <=> Phosphoenolpyruvate. 2-Phospho-D-glycerate <=> Phosphoenolpyruvate + H2O (R00658, EC 4.2.1.11). Catalysed by enolase 1/2/3: AzCIB_1974.
10. Phosphoenolpyruvate => Pyruvate. ATP + Pyruvate <=> ADP + Phosphoenolpyruvate (R00200, EC 2.7.1.40). Catalysed by pyruvate kinase: AzCIB_0847, AzCIB_3437.

Reaction sequence 2
1. Acetyl-CoA + Oxaloacetate <=> Citrate. Citrate + CoA <=> Acetyl-CoA + H2O + Oxaloacetate (R00351, EC 2.3.3.1). Catalysed by citrate synthase: AzCIB_1865.
2. Citrate => Isocitrate. Citrate <=> cis-Aconitate + H2O (R01325, EC 4.2.1.3). Catalysed by aconitate hydratase: AzCIB_2920; aconitate hydratase 2 / 2-methylisocitrate dehydratase: AzCIB_2919. Then: Isocitrate <=> cis-Aconitate + H2O (R01900, EC 4.2.1.3). Catalysed by aconitate hydratase: AzCIB_2920; aconitate hydratase 2 / 2-methylisocitrate dehydratase: AzCIB_2919. Alternatively: Citrate <=> Isocitrate (R01324, EC 4.2.1.3). Catalysed by aconitate hydratase: AzCIB_2920; aconitate hydratase 2 / 2-methylisocitrate dehydratase: AzCIB_2919.
3. Isocitrate => 2-Oxoglutarate. Isocitrate + NADP+ <=> Oxalosuccinate + NADPH + H+ (R01899, EC 1.1.1.42). Catalysed by isocitrate dehydrogenase: AzCIB_3272, AzCIB_3273. Then: Oxalosuccinate <=> 2-Oxoglutarate + CO2 (R00268, EC 1.1.1.42). Catalysed by isocitrate dehydrogenase: AzCIB_3272, AzCIB_3273. Alternatively: Isocitrate + NADP+ <=> 2-Oxoglutarate + CO2 + NADPH + H+ (R00267, EC 1.1.1.42). Catalysed by isocitrate dehydrogenase: AzCIB_3272, AzCIB_3273.
4. 2-Oxoglutarate + Enzyme N6-(lipoyl)lysine => [Dihydrolipoyllysine-residue succinyltransferase] S-succinyldihydrolipoyllysine. 2-Oxoglutarate + Thiamin diphosphate <=> 3-Carboxy-1-hydroxypropyl-ThPP + CO2 (R00621, EC 1.2.4.2). Catalysed by 2-oxoglutarate dehydrogenase E1 component: AzCIB_1864. Then: 3-Carboxy-1-hydroxypropyl-ThPP + Enzyme N6-(lipoyl)lysine <=> [Dihydrolipoyllysine-residue succinyltransferase] S-succinyldihydrolipoyllysine + Thiamin diphosphate (R03316, EC 1.2.4.2). Catalysed by 2-oxoglutarate dehydrogenase E1 component: AzCIB_1864. Alternatively: 2-Oxoglutarate + Enzyme N6-(lipoyl)lysine <=> [Dihydrolipoyllysine-residue succinyltransferase] S-succinyldihydrolipoyllysine + CO2 (R01700, EC 1.2.4.2). Catalysed by 2-oxoglutarate dehydrogenase E1 component: AzCIB_1864.
5. [Dihydrolipoyllysine-residue succinyltransferase] S-succinyldihydrolipoyllysine => Succinyl-CoA + Enzyme N6-(dihydrolipoyl)lysine. Succinyl-CoA + Enzyme N6-(dihydrolipoyl)lysine <=> CoA + [Dihydrolipoyllysine-residue succinyltransferase] S-succinyldihydrolipoyllysine (R02570, EC 2.3.1.61). Catalysed by 2-oxoglutarate dehydrogenase E2 component (dihydrolipoamide succinyltransferase): AzCIB_1863.
6. Enzyme N6-(dihydrolipoyl)lysine => Enzyme N6-(lipoyl)lysine. Enzyme N6-(dihydrolipoyl)lysine + NAD+ <=> Enzyme N6-(lipoyl)lysine + NADH + H+ (R07618, EC 1.8.1.4). Catalysed by dihydrolipoyl dehydrogenase: AzCIB_0982, AzCIB_1862, AzCIB_2286.
Alternative to steps 4-5: 2-Oxoglutarate <=> Succinyl-CoA. 2 Reduced ferredoxin + Succinyl-CoA + CO2 + 2 H+ <=> 2 Oxidized ferredoxin + 2-Oxoglutarate + CoA (R01197, EC 1.2.7.11, 1.2.7.3). Catalysed by 2-oxoglutarate/2-oxoacid ferredoxin oxidoreductase subunit alpha: AzCIB_1255, AzCIB_2856, AzCIB_4480; 2-oxoglutarate/2-oxoacid ferredoxin oxidoreductase subunit beta: AzCIB_1256, AzCIB_2855, AzCIB_4479.
7. Succinyl-CoA <=> Succinate. ATP + Succinate + CoA <=> ADP + Orthophosphate + Succinyl-CoA (R00405, EC 6.2.1.5). Catalysed by succinyl-CoA synthetase alpha subunit: AzCIB_0673; succinyl-CoA synthetase beta subunit: AzCIB_0672. Alternatively: Succinyl-CoA + Acetate <=> Acetyl-CoA + Succinate (R10343, EC 2.8.3.18). Catalysed by succinyl-CoA:acetate CoA-transferase: AzCIB_4145.
8. Succinate <=> Fumarate. Quinone + Succinate <=> Hydroquinone + Fumarate (R02164, EC 1.3.5.1). Catalysed by succinate dehydrogenase flavoprotein subunit: AzCIB_1868; succinate dehydrogenase iron-sulfur subunit: AzCIB_1867, AzCIB_2410; succinate dehydrogenase cytochrome b subunit: AzCIB_1870, AzCIB_2412; succinate dehydrogenase membrane anchor subunit: AzCIB_1869, AzCIB_2411; succinate dehydrogenase flavoprotein subunit: AzCIB_0446; succinate dehydrogenase iron-sulfur subunit: AzCIB_0447; succinate dehydrogenase subunit C: AzCIB_0448; succinate dehydrogenase subunit D: AzCIB_0449.
9. Fumarate <=> (S)-Malate. (S)-Malate <=> Fumarate + H2O (R01082, EC 4.2.1.2). Catalysed by fumarate hydratase, class I: AzCIB_1324; fumarate hydratase, class II: AzCIB_4094.
10. (S)-Malate <=> Oxaloacetate. (S)-Malate + NAD+ <=> Oxaloacetate + NADH + H+ (R00342, EC 1.1.1.37). Catalysed by malate dehydrogenase: AzCIB_1872.

Reaction sequence 3
1. D-Fructose 6-phosphate + D-Glyceraldehyde 3-phosphate <=> D-Erythrose 4-phosphate + D-Xylulose 5-phosphate (R01067, EC 2.2.1.1). Catalysed by transketolase: AzCIB_0852.
2. D-Erythrose 4-phosphate + D-Fructose 6-phosphate <=> Sedoheptulose 7-phosphate + D-Glyceraldehyde 3-phosphate. Sedoheptulose 7-phosphate + D-Glyceraldehyde 3-phosphate <=> D-Erythrose 4-phosphate + D-Fructose 6-phosphate (R08575, EC 2.2.1.2). Catalysed by transaldolase: AzCIB_3155.
3. Sedoheptulose 7-phosphate + D-Glyceraldehyde 3-phosphate <=> D-Ribose 5-phosphate + D-Xylulose 5-phosphate (R01641, EC 2.2.1.1). Catalysed by transketolase: AzCIB_0852.
4. D-Xylulose 5-phosphate <=> D-Ribulose 5-phosphate. D-Ribulose 5-phosphate <=> D-Xylulose 5-phosphate (R01529, EC 5.1.3.1). Catalysed by ribulose-phosphate 3-epimerase: AzCIB_3746.
5. D-Ribulose 5-phosphate <=> D-Ribose 5-phosphate. D-Ribose 5-phosphate <=> D-Ribulose 5-phosphate (R01056, EC 5.3.1.6). Catalysed by ribose 5-phosphate isomerase A: AzCIB_0862.

Reaction sequence 4
1. Acetyl-CoA + Oxaloacetate <=> Citrate. Reaction R00351 (AzCIB_1865), as in step 1 of reaction sequence 2.
2. Citrate => cis-Aconitate. Reaction R01325 (AzCIB_2920, AzCIB_2919), as in step 2 of reaction sequence 2.
3. cis-Aconitate => Isocitrate. Reaction R01900 (AzCIB_2920, AzCIB_2919), as in step 2 of reaction sequence 2.
4. Isocitrate => Glyoxylate. Isocitrate <=> Succinate + Glyoxylate (R00479, EC 4.1.3.1). Catalysed by isocitrate/methylisocitrate lyase: AzCIB_3289.
5. Acetyl-CoA + Glyoxylate <=> (S)-Malate. (S)-Malate + CoA <=> Acetyl-CoA + H2O + Glyoxylate (R00472, EC 2.3.3.9). Catalysed by malate synthase: AzCIB_3263.
6. (S)-Malate <=> Oxaloacetate. Reaction R00342 (AzCIB_1872), as in step 10 of reaction sequence 2.

Reaction sequence 5
1. beta-D-Glucose 6-phosphate => D-Glucono-1,5-lactone 6-phosphate. beta-D-Glucose 6-phosphate + NADP+ <=> D-Glucono-1,5-lactone 6-phosphate + NADPH + H+ (R02736, EC 1.1.1.363, 1.1.1.49). Catalysed by glucose-6-phosphate 1-dehydrogenase: AzCIB_1264.
2. D-Glucono-1,5-lactone 6-phosphate => 6-Phospho-D-gluconate. D-Glucono-1,5-lactone 6-phosphate + H2O <=> 6-Phospho-D-gluconate (R02035, EC 3.1.1.31). Catalysed by 6-phosphogluconolactonase: AzCIB_1265.
3. 6-Phospho-D-gluconate => 2-Dehydro-3-deoxy-6-phospho-D-gluconate. 6-Phospho-D-gluconate <=> 2-Dehydro-3-deoxy-6-phospho-D-gluconate + H2O (R02036, EC 4.2.1.12). Catalysed by phosphogluconate dehydratase: AzCIB_1263.
4. 2-Dehydro-3-deoxy-6-phospho-D-gluconate <=> D-Glyceraldehyde 3-phosphate + Pyruvate (R05605, EC 4.1.2.14). Catalysed by 2-dehydro-3-deoxyphosphogluconate aldolase / (4S)-4-hydroxy-2-oxoglutarate aldolase: AzCIB_1262.

Reaction sequence 6
1. Glycine + Lipoylprotein <=> [Protein]-S8-aminomethyldihydrolipoyllysine + CO2 (R03425, EC 1.4.4.2). Catalysed by glycine cleavage system P protein (glycine dehydrogenase): AzCIB_1166, AzCIB_2633.
2. [Protein]-S8-aminomethyldihydrolipoyllysine + Tetrahydrofolate <=> Dihydrolipoylprotein + 5,10-Methylenetetrahydrofolate + Ammonia (R04125, EC 2.1.2.10). Catalysed by glycine cleavage system T protein (aminomethyltransferase): AzCIB_1172.
3. Dihydrolipoylprotein => Lipoylprotein. Dihydrolipoylprotein + NAD+ <=> Lipoylprotein + NADH + H+ (R03815, EC 1.8.1.4). Catalysed by dihydrolipoyl dehydrogenase: AzCIB_0982, AzCIB_1862, AzCIB_2286.
4. From the substrate of step 2: Glycine + Tetrahydrofolate => Ammonia + 5,10-Methylenetetrahydrofolate. Glycine + Tetrahydrofolate + NAD+ <=> 5,10-Methylenetetrahydrofolate + Ammonia + CO2 + NADH + H+ (R01221, EC 1.4.1.27). Catalysed by glycine cleavage system P protein (glycine dehydrogenase): AzCIB_1166, AzCIB_2633; dihydrolipoyl dehydrogenase: AzCIB_0982, AzCIB_1862, AzCIB_2286; glycine cleavage system T protein (aminomethyltransferase): AzCIB_1172; glycine cleavage system H protein: AzCIB_1165, AzCIB_2632.

Reaction sequence 7
1. Pyruvate + Thiamin diphosphate => 2-(alpha-Hydroxyethyl)thiamine diphosphate. Pyruvate + Thiamin diphosphate <=> 2-(alpha-Hydroxyethyl)thiamine diphosphate + CO2 (R00014, EC 1.2.4.1). Catalysed by pyruvate dehydrogenase E1 component subunit alpha: AzCIB_1015; pyruvate dehydrogenase E1 component subunit beta: AzCIB_1016; pyruvate dehydrogenase E1 component: AzCIB_0984.
2. 2-(alpha-Hydroxyethyl)thiamine diphosphate + Enzyme N6-(lipoyl)lysine <=> [Dihydrolipoyllysine-residue acetyltransferase] S-acetyldihydrolipoyllysine + Thiamin diphosphate (R03270, EC 1.2.4.1). Catalysed by pyruvate dehydrogenase E1 component subunit alpha: AzCIB_1015; pyruvate dehydrogenase E1 component subunit beta: AzCIB_1016; pyruvate dehydrogenase E1 component: AzCIB_0984.
3. [Dihydrolipoyllysine-residue acetyltransferase] S-acetyldihydrolipoyllysine => Acetyl-CoA + Enzyme N6-(dihydrolipoyl)lysine. Acetyl-CoA + Enzyme N6-(dihydrolipoyl)lysine <=> CoA + [Dihydrolipoyllysine-residue acetyltransferase] S-acetyldihydrolipoyllysine (R02569, EC 2.3.1.12). Catalysed by pyruvate dehydrogenase E2 component (dihydrolipoyllysine-residue acetyltransferase): AzCIB_0983, AzCIB_1017, AzCIB_3857.
Alternative to steps 1-3: Pyruvate => Acetyl-CoA. Pyruvate + CoA + NAD+ <=> Acetyl-CoA + CO2 + NADH + H+ (R00209, EC 1.2.1.104). Catalysed by pyruvate dehydrogenase E1 component subunit alpha: AzCIB_1015; pyruvate dehydrogenase E1 component subunit beta: AzCIB_1016; pyruvate dehydrogenase E1 component: AzCIB_0984; dihydrolipoyl dehydrogenase: AzCIB_0982, AzCIB_1862, AzCIB_2286; pyruvate dehydrogenase E2 component (dihydrolipoyllysine-residue acetyltransferase): AzCIB_0983, AzCIB_1017, AzCIB_3857. Alternatively: 2 Reduced ferredoxin + Acetyl-CoA + CO2 + 2 H+ <=> 2 Oxidized ferredoxin + Pyruvate + CoA (R01196, EC 1.2.7.1, 1.2.7.11). Catalysed by 2-oxoglutarate/2-oxoacid ferredoxin oxidoreductase subunit alpha: AzCIB_1255, AzCIB_2856, AzCIB_4480; 2-oxoglutarate/2-oxoacid ferredoxin oxidoreductase subunit beta: AzCIB_1256, AzCIB_2855, AzCIB_4479; pyruvate-ferredoxin/flavodoxin oxidoreductase: AzCIB_2887. Alternatively: Pyruvate + CoA + Oxidized flavodoxin <=> Acetyl-CoA + CO2 + Reduced flavodoxin (R10866, EC 1.2.8.1). Catalysed by pyruvate-ferredoxin/flavodoxin oxidoreductase: AzCIB_2887.
4. Enzyme N6-(dihydrolipoyl)lysine => Enzyme N6-(lipoyl)lysine. Reaction R07618 (AzCIB_0982, AzCIB_1862, AzCIB_2286), as in step 6 of reaction sequence 2.

Reaction sequence 8
1. L-Serine => O-Acetyl-L-serine. L-Serine + Acetyl-CoA <=> O-Acetyl-L-serine + CoA (R00586, EC 2.3.1.30). Catalysed by serine O-acetyltransferase: AzCIB_0823, AzCIB_2774.
2. O-Acetyl-L-serine + Hydrogen sulfide => L-Cysteine. O-Acetyl-L-serine + Hydrogen sulfide <=> L-Cysteine + Acetate (R00897, EC 2.5.1.47). Catalysed by cysteine synthase: AzCIB_3153.

Reaction sequence 9
1. Acetyl-CoA <=> Acetyl phosphate. Acetyl-CoA + Orthophosphate <=> CoA + Acetyl phosphate (R00230, EC 2.3.1.8). Catalysed by phosphate acetyltransferase: AzCIB_3482, AzCIB_4157.
2. Acetyl phosphate <=> Acetate. ATP + Acetate <=> ADP + Acetyl phosphate (R00315, EC 2.7.2.1). Catalysed by acetate kinase: AzCIB_4158.

Reaction sequence 10 (genes listed for only part of it)
1. CO2 + D-Ribulose 1,5-bisphosphate => 3-Phospho-D-glycerate. Reaction R00024. No gene is listed for this step.
2. 3-Phospho-D-glycerate <=> 3-Phospho-D-glyceroyl phosphate. Reaction R01512 (AzCIB_0850), as in step 7 of reaction sequence 1.
3. 3-Phospho-D-glyceroyl phosphate <=> D-Glyceraldehyde 3-phosphate. Reaction R01061 (AzCIB_0851), as in step 6 of reaction sequence 1.
4. D-Glyceraldehyde 3-phosphate <=> Glycerone phosphate. Reaction R01015 (AzCIB_2998), as in step 5 of reaction sequence 1.
5. D-Glyceraldehyde 3-phosphate + Glycerone phosphate <=> D-Fructose 1,6-bisphosphate. Reaction R01068 (AzCIB_0845), as in step 4 of reaction sequence 1.
6. D-Fructose 1,6-bisphosphate => D-Fructose 6-phosphate. D-Fructose 1,6-bisphosphate + H2O <=> D-Fructose 6-phosphate + Orthophosphate (R00762, EC 3.1.3.11). Catalysed by fructose-1,6-bisphosphatase I: AzCIB_0763.
7. D-Fructose 6-phosphate + D-Glyceraldehyde 3-phosphate <=> D-Erythrose 4-phosphate + D-Xylulose 5-phosphate. Reaction R01067 (AzCIB_0852), as in step 1 of reaction sequence 3.
8. D-Erythrose 4-phosphate + Glycerone phosphate => Sedoheptulose 1,7-bisphosphate. Sedoheptulose 1,7-bisphosphate <=> Glycerone phosphate + D-Erythrose 4-phosphate (R01829, EC 4.1.2.13). Catalysed by fructose-bisphosphate aldolase, class II: AzCIB_0845.
9. From the product of step 7: D-Erythrose 4-phosphate + D-Fructose 6-phosphate <=> Sedoheptulose 7-phosphate + D-Glyceraldehyde 3-phosphate. Reaction R08575 (AzCIB_3155), as in step 2 of reaction sequence 3.
10. From the product of step 8: Sedoheptulose 1,7-bisphosphate => Sedoheptulose 7-phosphate. Reaction R01845. No gene is listed for this step.
11. Sedoheptulose 7-phosphate + D-Glyceraldehyde 3-phosphate <=> D-Ribose 5-phosphate + D-Xylulose 5-phosphate. Reaction R01641 (AzCIB_0852), as in step 3 of reaction sequence 3.
12. D-Ribose 5-phosphate <=> D-Ribulose 5-phosphate. Reaction R01056 (AzCIB_0862), as in step 5 of reaction sequence 3.
13. From the product of step 11: D-Xylulose 5-phosphate <=> D-Ribulose 5-phosphate. Reaction R01529 (AzCIB_3746), as in step 4 of reaction sequence 3.
14. D-Ribulose 5-phosphate => D-Ribulose 1,5-bisphosphate. ATP + D-Ribulose 5-phosphate <=> ADP + D-Ribulose 1,5-bisphosphate (R01523, EC 2.7.1.19). Catalysed by phosphoribulokinase: AzCIB_0853.

Reaction sequence 11 (genes listed for only part of it)
1. Acetyl-CoA <=> Pyruvate. Reaction R01196 (AzCIB_1255, AzCIB_2856, AzCIB_4480, AzCIB_1256, AzCIB_2855, AzCIB_4479, AzCIB_2887), as in the alternative to steps 1-3 of reaction sequence 7. Alternatively: Reaction R10866 (AzCIB_2887), as in the alternative to steps 1-3 of reaction sequence 7.
2. Pyruvate => Phosphoenolpyruvate. ATP + Pyruvate + H2O <=> AMP + Phosphoenolpyruvate + Orthophosphate (R00199, EC 2.7.9.2). Catalysed by pyruvate, water dikinase: AzCIB_1995.
3. Phosphoenolpyruvate => Oxaloacetate. Orthophosphate + Oxaloacetate <=> H2O + Phosphoenolpyruvate + CO2 (R00345, EC 4.1.1.31). Catalysed by phosphoenolpyruvate carboxylase: AzCIB_0790.
Alternative to steps 2-3: Pyruvate => Oxaloacetate. ATP + Pyruvate + HCO3- <=> ADP + Orthophosphate + Oxaloacetate (R00344, EC 6.4.1.1). Catalysed by pyruvate carboxylase: AzCIB_1176.
4. Oxaloacetate <=> (S)-Malate. Reaction R00342 (AzCIB_1872), as in step 10 of reaction sequence 2.
5. (S)-Malate <=> Fumarate. Reaction R01082 (AzCIB_1324, AzCIB_4094), as in step 9 of reaction sequence 2.
6. Fumarate <=> Succinate. Reaction R02164 (AzCIB_1868, AzCIB_1867, AzCIB_2410, AzCIB_1870, AzCIB_2412, AzCIB_1869, AzCIB_2411, AzCIB_0446, AzCIB_0447, AzCIB_0448, AzCIB_0449), as in step 8 of reaction sequence 2.
7. Succinate <=> Succinyl-CoA. Reaction R00405 (AzCIB_0673, AzCIB_0672), as in step 7 of reaction sequence 2.
8. Succinyl-CoA <=> 2-Oxoglutarate. Reaction R01197 (AzCIB_1255, AzCIB_2856, AzCIB_4480, AzCIB_1256, AzCIB_2855, AzCIB_4479), as in the alternative to steps 4-5 of reaction sequence 2.
9. 2-Oxoglutarate <=> Isocitrate. Reaction R00267 (AzCIB_3272, AzCIB_3273), as in step 3 of reaction sequence 2.
10. Isocitrate => cis-Aconitate. Reaction R01900 (AzCIB_2920, AzCIB_2919), as in step 2 of reaction sequence 2.
11. cis-Aconitate => Citrate. Reaction R01325 (AzCIB_2920, AzCIB_2919), as in step 2 of reaction sequence 2.
12. Citrate => (3S)-Citryl-CoA. Reaction R01322. No gene is listed for this step.
13. (3S)-Citryl-CoA => Oxaloacetate + Acetyl-CoA. Reaction R00354. No gene is listed for this step.

Reaction sequence 12 (genes listed for only part of it)
1. Acetyl-CoA <=> Pyruvate. Reaction R01196 (AzCIB_1255, AzCIB_2856, AzCIB_4480, AzCIB_1256, AzCIB_2855, AzCIB_4479, AzCIB_2887), as in the alternative to steps 1-3 of reaction sequence 7.
2. Pyruvate => Phosphoenolpyruvate. Reaction R00199 (AzCIB_1995), as in step 2 of reaction sequence 11.
3. Phosphoenolpyruvate => Oxaloacetate. Reaction R00345 (AzCIB_0790), as in step 3 of reaction sequence 11.
4. Oxaloacetate <=> (S)-Malate. Reaction R00342 (AzCIB_1872), as in step 10 of reaction sequence 2.
5. (S)-Malate <=> Fumarate. Reaction R01082 (AzCIB_1324, AzCIB_4094), as in step 9 of reaction sequence 2.
6. Fumarate <=> Succinate. Reaction R02164 (AzCIB_1868, AzCIB_1867, AzCIB_2410, AzCIB_1870, AzCIB_2412, AzCIB_1869, AzCIB_2411, AzCIB_0446, AzCIB_0447, AzCIB_0448, AzCIB_0449), as in step 8 of reaction sequence 2.
7. Succinate <=> Succinyl-CoA. Reaction R00405 (AzCIB_0673, AzCIB_0672), as in step 7 of reaction sequence 2.
8. Succinyl-CoA => Succinate semialdehyde. Reaction R09280. No gene is listed for this step.
9. Succinate semialdehyde <=> 4-Hydroxybutanoic acid. Reaction R09281. No gene is listed for this step.
10. 4-Hydroxybutanoic acid => 4-Hydroxybutyryl-CoA. Reaction R09279. No gene is listed for this step.
11. 4-Hydroxybutyryl-CoA <=> Crotonoyl-CoA. Reaction R10782. No gene is listed for this step.
12. Crotonoyl-CoA <=> (S)-3-Hydroxybutanoyl-CoA. (S)-3-Hydroxybutanoyl-CoA <=> Crotonoyl-CoA + H2O (R03026, EC 4.2.1.150, 4.2.1.17). Catalysed by short-chain-enoyl-CoA hydratase: AzCIB_2426, AzCIB_4609; 3-hydroxyacyl-CoA dehydrogenase / enoyl-CoA hydratase / 3-hydroxybutyryl-CoA epimerase: AzCIB_4204; 3-hydroxyacyl-CoA dehydrogenase / enoyl-CoA hydratase / 3-hydroxybutyryl-CoA epimerase / enoyl-CoA isomerase: AzCIB_2517; enoyl-CoA hydratase / 3-hydroxyacyl-CoA dehydrogenase: AzCIB_1778.
13. (S)-3-Hydroxybutanoyl-CoA <=> Acetoacetyl-CoA. (S)-3-Hydroxybutanoyl-CoA + NAD+ <=> Acetoacetyl-CoA + NADH + H+ (R01975, EC 1.1.1.35). Catalysed by 3-hydroxyacyl-CoA dehydrogenase / enoyl-CoA hydratase / 3-hydroxybutyryl-CoA epimerase: AzCIB_4204; 3-hydroxyacyl-CoA dehydrogenase / enoyl-CoA hydratase / 3-hydroxybutyryl-CoA epimerase / enoyl-CoA isomerase: AzCIB_2517; 3-hydroxyacyl-CoA dehydrogenase: AzCIB_4201; enoyl-CoA hydratase / 3-hydroxyacyl-CoA dehydrogenase: AzCIB_1778.
14. Acetoacetyl-CoA <=> Acetyl-CoA. 2 Acetyl-CoA <=> CoA + Acetoacetyl-CoA (R00238, EC 2.3.1.16, 2.3.1.9). Catalysed by acetyl-CoA C-acetyltransferase: AzCIB_0429, AzCIB_1781, AzCIB_2515, AzCIB_2519, AzCIB_2730, AzCIB_2936, AzCIB_4205, AzCIB_4488.

Reaction sequence 13 (genes listed for only part of it)
1. Glycine => L-Serine. 5,10-Methylenetetrahydrofolate + Glycine + H2O <=> Tetrahydrofolate + L-Serine (R00945, EC 2.1.2.1). Catalysed by glycine hydroxymethyltransferase: AzCIB_0885, AzCIB_1169, AzCIB_2134.
2. L-Serine => Hydroxypyruvate. Reaction R00588. No gene is listed for this step.
3. Hydroxypyruvate => D-Glycerate. Reaction R01388. No gene is listed for this step.
4. D-Glycerate => 2-Phospho-D-glycerate. D-Glycerate + ATP <=> 2-Phospho-D-glycerate + ADP (R08572, EC 2.7.1.165). Catalysed by glycerate 2-kinase: AzCIB_3435.
5. 2-Phospho-D-glycerate <=> Phosphoenolpyruvate. Reaction R00658 (AzCIB_1974), as in step 9 of reaction sequence 1.
6. Phosphoenolpyruvate => Oxaloacetate. Reaction R00345 (AzCIB_0790), as in step 3 of reaction sequence 11.
7. Oxaloacetate <=> (S)-Malate. Reaction R00342 (AzCIB_1872), as in step 10 of reaction sequence 2.
8. (S)-Malate => L-Malyl-CoA. Reaction R01256. No gene is listed for this step.
9. L-Malyl-CoA <=> Glyoxylate. Reaction R00473. No gene is listed for this step.
10. Glyoxylate => Glycine. Reaction R00588. No gene is listed for this step.

Reaction sequence 14 (genes listed for only part of it)
1. 3-Phospho-D-glycerate => 3-Phosphonooxypyruvate. Reaction R01513. No gene is listed for this step.
2. 3-Phosphonooxypyruvate => O-Phospho-L-serine. O-Phospho-L-serine + 2-Oxoglutarate <=> 3-Phosphonooxypyruvate + L-Glutamate (R04173, EC 2.6.1.52). Catalysed by phosphoserine aminotransferase: AzCIB_3620.
3. O-Phospho-L-serine => L-Serine. O-Phospho-L-serine + H2O <=> L-Serine + Orthophosphate (R00582, EC 3.1.3.3). Catalysed by phosphoserine phosphatase: AzCIB_2201; phosphoserine / homoserine phosphotransferase: AzCIB_4361.

Reaction sequence 15 (genes listed for only part of it)
1. Propanoyl-CoA => (S)-Methylmalonyl-CoA. ATP + Propanoyl-CoA + HCO3- <=> ADP + Orthophosphate + (S)-Methylmalonyl-CoA (R01859, EC 6.4.1.3). Catalysed by propionyl-CoA carboxylase alpha subunit: AzCIB_4089; propionyl-CoA carboxylase beta subunit: AzCIB_4090.
2. (S)-Methylmalonyl-CoA => (R)-Methylmalonyl-CoA. Reaction R02765. No gene is listed for this step.
3. (R)-Methylmalonyl-CoA <=> Succinyl-CoA (R00833, EC 5.4.99.2). Catalysed by methylmalonyl-CoA mutase: AzCIB_4092; methylmalonyl-CoA mutase, N-terminal domain: AzCIB_1787; methylmalonyl-CoA mutase, C-terminal domain: AzCIB_1786.

Further reactions
Acetyl-CoA => Malonyl-CoA. ATP + Acetyl-CoA + HCO3- <=> ADP + Orthophosphate + Malonyl-CoA (R00742, EC 6.4.1.2). Catalysed by acetyl-CoA carboxylase, biotin carboxylase subunit: AzCIB_3809; acetyl-CoA carboxylase carboxyl transferase subunit alpha: AzCIB_3759; acetyl-CoA carboxylase carboxyl transferase subunit beta: AzCIB_3034; acetyl-CoA carboxylase biotin carboxyl carrier protein: AzCIB_3808.
3-Hydroxypropionyl-CoA => Propenoyl-CoA. 3-Hydroxypropionyl-CoA <=> Propenoyl-CoA + H2O (R03045, EC 4.2.1.17). Catalysed by 3-hydroxyacyl-CoA dehydrogenase / enoyl-CoA hydratase / 3-hydroxybutyryl-CoA epimerase: AzCIB_4204; 3-hydroxyacyl-CoA dehydrogenase / enoyl-CoA hydratase / 3-hydroxybutyryl-CoA epimerase / enoyl-CoA isomerase: AzCIB_2517.
Acetoacetyl-CoA <=> (R)-3-Hydroxybutanoyl-CoA. (R)-3-Hydroxybutanoyl-CoA + NADP+ <=> Acetoacetyl-CoA + NADPH + H+ (R01977, EC 1.1.1.36). Catalysed by acetoacetyl-CoA reductase: AzCIB_3060, AzCIB_3061.
(R)-3-Hydroxybutanoyl-CoA <=> Crotonoyl-CoA. (R)-3-Hydroxybutanoyl-CoA <=> Crotonoyl-CoA + H2O (R03027, EC 4.2.1.55). Catalysed by 3-hydroxybutyryl-CoA dehydratase: AzCIB_3317.
beta-D-Glucose 6-phosphate => D-Glucono-1,5-lactone 6-phosphate. beta-D-Glucose 6-phosphate + NAD+ <=> D-Glucono-1,5-lactone 6-phosphate + NADH + H+ (R10907, EC 1.1.1.363). Catalysed by glucose-6-phosphate 1-dehydrogenase: AzCIB_1264.
Acetate => Acetyl-CoA. ATP + Acetate + CoA <=> AMP + Diphosphate + Acetyl-CoA (R00235, EC 6.2.1.1). Catalysed by acetyl-CoA synthetase: AzCIB_0750, AzCIB_1014, AzCIB_1325, AzCIB_3999.
CO2 <=> CO. CO + H2O + 2 Oxidized ferredoxin <=> CO2 + 2 Reduced ferredoxin + 2 H+ (R07157, EC 1.2.7.4). Catalysed by anaerobic carbon-monoxide dehydrogenase iron sulfur subunit: AzCIB_1092.
10-Formyltetrahydrofolate => 5,10-Methenyltetrahydrofolate. 5,10-Methenyltetrahydrofolate + H2O <=> 10-Formyltetrahydrofolate + H+ (R01655, EC 3.5.4.9). Catalysed by methylenetetrahydrofolate dehydrogenase (NADP+) / methenyltetrahydrofolate cyclohydrolase: AzCIB_0992.
5,10-Methenyltetrahydrofolate => 5,10-Methylenetetrahydrofolate. 5,10-Methylenetetrahydrofolate + NADP+ <=> 5,10-Methenyltetrahydrofolate + NADPH (R01220, EC 1.5.1.5). Catalysed by methylenetetrahydrofolate dehydrogenase (NADP+) / methenyltetrahydrofolate cyclohydrolase: AzCIB_0992.
5,10-Methylenetetrahydrofolate => 5-Methyltetrahydrofolate. 5-Methyltetrahydrofolate + NAD+ <=> 5,10-Methylenetetrahydrofolate + NADH + H+ (R07168, EC 1.5.1.54). Catalysed by methylenetetrahydrofolate reductase (NADH): AzCIB_0460.
Propanoyl-CoA => Propenoyl-CoA. Electron-transferring flavoprotein + Propanoyl-CoA <=> Reduced electron-transferring flavoprotein + Propenoyl-CoA (R04432, EC 1.3.8.1). Catalysed by butyryl-CoA dehydrogenase: AzCIB_0430.
3-Oxopropanoate => Acetyl-CoA. 3-Oxopropanoate + CoA + NAD+ <=> Acetyl-CoA + CO2 + NADH + H+ (R00705, EC 1.2.1.18, 1.2.1.27). Catalysed by malonate-semialdehyde dehydrogenase (acetylating) / methylmalonate-semialdehyde dehydrogenase: AzCIB_0356.
3-Oxopropanoate => Acetyl-CoA. 3-Oxopropanoate + CoA + NADP+ <=> Acetyl-CoA + CO2 + NADPH + H+ (R00706, EC 1.2.1.18). Catalysed by malonate-semialdehyde dehydrogenase (acetylating) / methylmalonate-semialdehyde dehydrogenase: AzCIB_0356.
(S)-Malate <=> Pyruvate + CO2. (S)-Malate + NADP+ <=> Pyruvate + CO2 + NADPH + H+ (R00216, EC 1.1.1.40). Catalysed by malate dehydrogenase (oxaloacetate-decarboxylating)(NADP+): AzCIB_0541, AzCIB_3211.
D-Ribose 5-phosphate <=> 5-Phospho-alpha-D-ribose 1-diphosphate. ATP + D-Ribose 5-phosphate <=> AMP + 5-Phospho-alpha-D-ribose 1-diphosphate (R01049, EC 2.7.6.1). Catalysed by ribose-phosphate pyrophosphokinase: AzCIB_0598, AzCIB_4316.
2-Oxoglutarate <=> L-Glutamate. L-Glutamate + NADP+ + H2O <=> 2-Oxoglutarate + Ammonia + NADPH + H+ (R00248, EC 1.4.1.3). Catalysed by glutamate dehydrogenase (NAD(P)+): AzCIB_1925, AzCIB_3390.
(Z)-But-2-ene-1,2,3-tricarboxylate <=> (2S,3R)-3-Hydroxybutane-1,2,3-tricarboxylate. (2S,3R)-3-Hydroxybutane-1,2,3-tricarboxylate <=> (Z)-But-2-ene-1,2,3-tricarboxylate + H2O (R04425, EC 4.2.1.99). Catalysed by aconitate hydratase 2 / 2-methylisocitrate dehydratase: AzCIB_2919; aconitate hydratase A / 2-methylisocitrate dehydratase: AzCIB_2920.
D-Glyceraldehyde => D-Glycerate. D-Glyceraldehyde + H2O + Oxidized ferredoxin <=> D-Glycerate + H+ + Reduced ferredoxin (R08571, EC 1.2.7.5). Catalysed by aldehyde:ferredoxin oxidoreductase: AzCIB_1093, AzCIB_2880.
Butanoyl-CoA => Crotonoyl-CoA. Butanoyl-CoA + FAD <=> FADH2 + Crotonoyl-CoA (R01175, EC 1.3.8.1). Catalysed by butyryl-CoA dehydrogenase: AzCIB_0430.
(S)-3-Hydroxybutanoyl-CoA <=> Acetoacetyl-CoA. (S)-3-Hydroxybutanoyl-CoA + NADP+ <=> Acetoacetyl-CoA + NADPH + H+ (R01976, EC 1.1.1.157). Catalysed by 3-hydroxybutyryl-CoA dehydrogenase: AzCIB_0335, AzCIB_1938, AzCIB_2434, AzCIB_2915, AzCIB_3055, AzCIB_4486.
D-Glyceraldehyde 3-phosphate => 3-Phospho-D-glycerate. D-Glyceraldehyde 3-phosphate + NADP+ + H2O <=> 3-Phospho-D-glycerate + NADPH + H+ (R01058, EC 1.2.1.9). Catalysed by glyceraldehyde-3-phosphate dehydrogenase (NADP+): AzCIB_1261.
2-Oxoglutarate => Succinyl-CoA. 2-Oxoglutarate + CoA + NAD+ <=> Succinyl-CoA + CO2 + NADH + H+ (R08549, EC 1.2.1.105). Catalysed by 2-oxoglutarate dehydrogenase E1 component: AzCIB_1864; dihydrolipoyl dehydrogenase: AzCIB_0982, AzCIB_1862, AzCIB_2286; 2-oxoglutarate dehydrogenase E2 component (dihydrolipoamide succinyltransferase): AzCIB_1863.
alpha-D-Glucose 6-phosphate <=> beta-D-Fructose 6-phosphate (R02740, EC 5.3.1.9). Catalysed by glucose-6-phosphate isomerase: AzCIB_1267.
L-Serine => Ammonia + Pyruvate. L-Serine <=> Pyruvate + Ammonia (R00220, EC 4.3.1.17, 4.3.1.19). Catalysed by L-serine dehydratase: AzCIB_1171, AzCIB_2133; threonine dehydratase: AzCIB_4265, AzCIB_4362.
Formate => CO2. Formate + NAD+ <=> H+ + CO2 + NADH (R00519, EC 1.17.1.9). Catalysed by formate dehydrogenase major subunit: AzCIB_0059, AzCIB_4593; formate dehydrogenase iron-sulfur subunit: AzCIB_0060; formate dehydrogenase subunit gamma: AzCIB_0062; formate dehydrogenase beta subunit: AzCIB_4594.
Dimethylamine => Methylamine. Dimethylamine + H2O + Electron-transferring flavoprotein <=> Methylamine + Formaldehyde + Reduced electron-transferring flavoprotein (R01588, EC 1.5.8.1). Catalysed by dimethylamine/trimethylamine dehydrogenase: AzCIB_2375.
Trimethylamine => Dimethylamine. Trimethylamine + H2O + Electron-transferring flavoprotein <=> Dimethylamine + Formaldehyde + Reduced electron-transferring flavoprotein (R02511, EC 1.5.8.2). Catalysed by dimethylamine/trimethylamine dehydrogenase: AzCIB_2375.
Formaldehyde => Formate. S-Formylglutathione + H2O <=> Formate + Glutathione (R00527, EC 3.1.2.12). Catalysed by S-formylglutathione hydrolase: AzCIB_1009.
Formaldehyde => Formate. S-(Hydroxymethyl)glutathione + NAD+ <=> S-Formylglutathione + NADH + H+ (R06983, EC 1.1.1.284). Catalysed by S-(hydroxymethyl)glutathione dehydrogenase / alcohol dehydrogenase: AzCIB_1010.

The pathway described above: Carbon metabolism - Azoarcus sp. CIB
KEGG pathway azi01200
Class: Pathway map

Carbon metabolism is the most basic aspect of life. This map presents an overall view of central carbon metabolism, where the number of carbons is shown for each compound denoted by a circle, excluding a cofactor (CoA, CoM, THF, or THMPT) that is replaced by an asterisk. The map contains carbon utilization pathways of glycolysis (map00010), pentose phosphate pathway (map00030), and citrate cycle (map00020), and six known carbon fixation pathways (map00710 and map00720) as well as some pathways of methane metabolism (map00680). The six carbon fixation pathways are: (1) reductive pentose phosphate cycle (Calvin cycle) in plants and cyanobacteria that perform oxygenic photosynthesis, (2) reductive citrate cycle in photosynthetic green sulfur bacteria and some chemolithoautotrophs, (3) 3-hydroxypropionate bi-cycle in photosynthetic green nonsulfur bacteria, two variants of 4-hydroxybutyrate pathways in Crenarchaeota called (4) hydroxypropionate-hydroxybutyrate cycle and (5) dicarboxylate-hydroxybutyrate cycle, and (6) reductive acetyl-CoA pathway in methanogenic bacteria.

Modules complete in this genome
Cysteine biosynthesis, serine => cysteine (M00021)
Citrate cycle, first carbon oxidation, oxaloacetate => 2-oxoglutarate (M00010)
Citrate cycle, second carbon oxidation, 2-oxoglutarate => oxaloacetate (M00011)
Glyoxylate cycle (M00012)
Glycolysis, core module involving three-carbon compounds (M00002)
PRPP biosynthesis, ribose-5P => PRPP (M00005)
Glycolysis (Embden-Meyerhof pathway), glucose => pyruvate (M00001)
Pentose phosphate pathway, non-oxidative phase, fructose-6P => ribose-5P (M00007)
Entner-Doudoroff pathway, glucose-6P => glyceraldehyde-3P + pyruvate (M00008)
Citrate cycle (TCA cycle, Krebs cycle) (M00009)
Glycine cleavage system (M00621)
Phosphate acetyltransferase-acetate kinase pathway, acetyl-CoA => acetate (M00579)
CAM (Crassulacean acid metabolism), dark (M00168)
Pyruvate oxidation, pyruvate => acetyl-CoA (M00307)
